Nucleotide interconversion in Streptococcus oralis SK610
Subsystem of AGORA2 Streptococcus oralis SK610, a genome-scale metabolic model of Streptococcus oralis SK610, version 2.01. It holds 63 reactions and 42 genes.

1. Adenylate Kinase, EC 2.7.4.3
   AMP + ATP <=> 2 ADP  (cytosol)
   Genes: 1095741.3.343_17.peg

2. adenylate kinase (Inorganic triphosphate), EC 2.7.4.3
   AMP + triphosphate(5-) <=> ADP + Diphosphate  (cytosol)
   Genes: WP_001050433.1 or HMPREF1115_RS04015

3. Adentylate Kinase (GTP), EC 2.7.4.10, 2.7.4.4
   AMP + GTP <=> ADP + GDP  (cytosol)
   Genes: 1095741.3.343_17.peg

4. Adenylate Cyclase, EC 4.6.1.1
   ATP => 3,5-cyclic AMP(1-) + Diphosphate  (cytosol)
   Genes: (HMPREF1115_RS05105 or WP_000681311.1) or (WP_000681311.1 or HMPREF1115_RS05105)

5. ADPribose Diphosphatase, EC 3.6.1.13
   ADPribose + H2O => AMP + 2 H+ + alpha-D-Ribose 5-phosphate  (cytosol)
   Genes: WP_000393790.1 or HMPREF1115_RS07420

6. 3, 5-Bisphosphate Nucleotidase, EC 3.1.3.7, 3.1.3.97
   H2O + adenosine 3,5-bismonophosphate(4-) => AMP + phosphate  (cytosol)

7. ATPcytidine 5-Phosphotransferase, EC 2.7.1.213, 2.7.1.48
   ATP + Cytidine => ADP + CMP + H+  (cytosol)
   Genes: HMPREF1115_RS05455 or WP_001181376.1

8. cytidine kinase (GTP), EC 2.7.1.213, 2.7.1.48
   Cytidine + GTP => CMP + GDP + H+  (cytosol)
   Genes: HMPREF1115_RS05455 or WP_001181376.1

9. Cytidylate Kinase (CMP), EC 2.7.4.14, 2.7.4.25
   ATP + CMP <=> ADP + CDP  (cytosol)
   Genes: WP_000849410.1 or HMPREF1115_RS11600

10. adenylate kinase (CTP)
   AMP + CTP <=> ADP + CDP  (cytosol)
   Genes: 1095741.3.343_17.peg

11. Nucleoside-Diphosphate Kinase (ATP:CDP), EC 2.7.4.6
   ATP + CDP <=> ADP + CTP  (cytosol)
   Genes: HMPREF1115_RS03820 or WP_000438280.1

12. ribonucleoside-triphosphate reductase (CTP), EC 1.17.4.2
   CTP + Reduced thioredoxin => dCTP + H2O + Oxidized thioredoxin  (cytosol)
   Genes: HMPREF1115_RS04155

13. adenylate kinase (dCTP)
   AMP + dCTP <=> ADP + dCDP  (cytosol)
   Genes: 1095741.3.343_17.peg

14. Cytidylate Kinase (dCMP), EC 2.7.4.13, 2.7.4.14, 2.7.4.25
   ATP + dCMP <=> ADP + dCDP  (cytosol)
   Genes: HMPREF1115_RS11600 or WP_000849410.1

15. Nucleoside-Diphosphate Kinase (ATP:dCDP), EC 2.7.4.6
   ATP + dCDP <=> ADP + dCTP  (cytosol)
   Genes: HMPREF1115_RS03820 or WP_000438280.1

16. Ribonucleoside-Diphosphate Reductase (CDP), EC 1.17.4.1
   CDP + Reduced thioredoxin => dCDP + H2O + Oxidized thioredoxin  (cytosol)
   Genes: HMPREF1115_RS07295 and HMPREF1115_RS04340 and HMPREF1115_RS07290

17. Deoxyguanylate Kinase (dGMP:ATP), EC 2.7.4.12, 2.7.4.13, 2.7.4.8
   ATP + dGMP <=> ADP + dGDP  (cytosol)
   Genes: (HMPREF1115_RS10970 or WP_000775041.1) or (WP_000775041.1 or HMPREF1115_RS10970)

18. adenylate kinase (dGTP)
   AMP + dGTP <=> ADP + dGDP  (cytosol)
   Genes: 1095741.3.343_17.peg

19. Nucleoside-Diphosphate Kinase (ATP:dGDP), EC 2.7.4.6
   ATP + dGDP <=> ADP + dGTP  (cytosol)
   Genes: HMPREF1115_RS03820 or WP_000438280.1

20. Deoxyuridine Kinase (ATP:Deoxyuridine), EC 2.7.1.145, 2.7.1.21
   ATP + Deoxyuridine => ADP + dUMP + H+  (cytosol)
   Genes: HMPREF1115_RS07180 or WP_000068116.1

21. Thymidylate Synthase, EC 2.1.1.45
   dUMP + 5,10-Methylenetetrahydrofolate => 7,8-Dihydrofolate + dTMP  (cytosol)
   Genes: 1095741.3.1759_20.peg

22. DTMP Kinase, EC 2.7.4.12, 2.7.4.13, 2.7.4.9
   ATP + dTMP => ADP + dTDP  (cytosol)
   Genes: HMPREF1115_RS09785 or WP_000033368.1

23. adenylate kinase (dTTP)
   AMP + dTTP <=> ADP + dTDP  (cytosol)
   Genes: 1095741.3.343_17.peg

24. Nucleoside-Diphosphate Kinase (ATP:dTDP), EC 2.7.4.6
   ATP + dTDP <=> ADP + dTTP  (cytosol)
   Genes: HMPREF1115_RS03820 or WP_000438280.1

25. ATP:dUMP Phosphotransferase, EC 3.2.1.18
   ATP + dUMP <=> ADP + dUDP  (cytosol)
   Genes: (WP_000775041.1 or HMPREF1115_RS10970) or WP_000033368.1

26. adenylate kinase (dUTP)
   AMP + dUTP <=> ADP + dUDP  (cytosol)
   Genes: 1095741.3.343_17.peg

27. Nucleoside-Diphosphate Kinase (ATP:dUDP), EC 2.7.4.6
   ATP + dUDP <=> ADP + dUTP  (cytosol)
   Genes: HMPREF1115_RS03820 or WP_000438280.1

28. Deoxyuridine Phosphorylase, EC 2.4.2.1, 2.4.2.2, 2.4.2.3, 2.4.2.4
   Deoxyuridine + phosphate <=> 2-Deoxy-D-ribose 1-phosphate + uracil  (cytosol)
   Genes: (HMPREF1115_RS07820 or HMPREF1115_RS07810) or (WP_001202931.1 or HMPREF1115_RS05670) or (WP_000143363.1 or WP_000022076.1)

29. Inosine hydrolase, EC 3.2.2.8
   H2O + Inosine => Hypoxanthine + D-ribose  (cytosol)
   Genes: WP_001114606.1

30. Nucleoside-Diphosphate Kinase (ATP:GDP), EC 2.7.4.6
   ATP + GDP <=> ADP + GTP  (cytosol)
   Genes: HMPREF1115_RS03820 or WP_000438280.1

31. Nucleoside-Diphosphate Kinase (ATP:DIDP), EC 2.7.4.6
   ATP + dIDP <=> ADP + dITP(4-)  (cytosol)
   Genes: WP_000438280.1

32. Nucleoside-Diphosphate Kinase (ATP:UDP), EC 2.7.4.6
   ATP + UDP <=> ADP + UTP  (cytosol)
   Genes: 1095741.3.303_16.peg

33. CTP Synthase (NH3), EC 6.3.4.2
   ATP + Ammonium + UTP => ADP + CTP + 2 H+ + phosphate  (cytosol)
   Genes: HMPREF1115_RS02385 or (HMPREF1115_RS04480 or WP_000031911.1)

34. UTPcytidine 5-phosphotransferase, EC 2.7.1.48
   Cytidine + UTP => CMP + H+ + UDP  (cytosol)
   Genes: HMPREF1115_RS05455 or WP_001181376.1

35. ribonucleoside-triphosphate reductase (UTP), EC 1.17.4.2
   Reduced thioredoxin + UTP => dUTP + H2O + Oxidized thioredoxin  (cytosol)
   Genes: HMPREF1115_RS04155

36. Uridine triphosphate:AMP phosphotransferase, EC 2.7.4.10
   AMP + UTP <=> ADP + UDP  (cytosol)
   Genes: 1095741.3.343_17.peg

37. ATP:nucleoside-phosphate phosphotransferase
   ATP + Nucleoside phosphate <=> ADP + Nucleoside diphosphate  (cytosol)
   Genes: WP_000775041.1 or HMPREF1115_RS10970

38. 5-Nucleotidase (dAMP), EC 3.1.3.5, 3.1.3.89
   dAMP(2-) + H2O => 2-deoxyadenosine + phosphate  (cytosol)
   Genes: HMPREF1115_RS04635

39. 5-Nucleotidase (AMP), EC 3.1.3.5
   AMP + H2O => Adenosine + phosphate  (cytosol)
   Genes: HMPREF1115_RS04635

40. Adenosine Kinase, EC 2.7.1.20, 2.7.1.74
   Adenosine + ATP => ADP + AMP + H+  (cytosol)
   Genes: WP_000516164.1 or HMPREF1115_RS07780

41. Purine-Nucleoside Phosphorylase (Adenosine), EC 2.4.2.1
   Adenosine + phosphate <=> Adenine + alpha-D-Ribose 1-phosphate  (cytosol)
   Genes: (HMPREF1115_RS07820 or HMPREF1115_RS07810) or (WP_000022076.1 or WP_000143363.1)

42. Purine-Nucleoside Phosphorylase (Xanthosine), EC 2.4.2.-, 2.4.2.1
   phosphate + xanthosine <=> alpha-D-Ribose 1-phosphate + Xanthine  (cytosol)
   Genes: (HMPREF1115_RS07810 or HMPREF1115_RS07820) or (WP_000143363.1 or WP_000022076.1)

43. 5-Nucleotidase (dGMP), EC 3.1.3.5, 3.1.3.89
   dGMP + H2O => Deoxyguanosine + phosphate  (cytosol)
   Genes: HMPREF1115_RS04635

44. Ribonucleoside-Diphosphate Reductase (ADP), EC 1.17.4.1
   ADP + Reduced thioredoxin => dADP + H2O + Oxidized thioredoxin  (cytosol)
   Genes: HMPREF1115_RS07295 and HMPREF1115_RS04340 and HMPREF1115_RS07290

45. adenylate kinase (dATP)
   AMP + dATP <=> ADP + dADP  (cytosol)
   Genes: 1095741.3.343_17.peg

46. guanylate kinase (GMPdATP), EC 2.7.4.8
   dATP + GMP <=> dADP + GDP  (cytosol)
   Genes: WP_000775041.1 or HMPREF1115_RS10970

47. Nucleoside-Diphosphate Kinase (ATP:dADP), EC 2.7.4.6
   ATP + dADP <=> ADP + dATP  (cytosol)
   Genes: HMPREF1115_RS03820 or WP_000438280.1

48. ATP:AMP Phosphotransferase Ec:2.7.4.11
   ATP + dAMP(2-) <=> ADP + dADP  (cytosol)
   Genes: HMPREF1115_RS04015 or WP_001050433.1

49. Ribonucleoside-Diphosphate Reductase (GDP), EC 1.17.4.1
   GDP + Reduced thioredoxin => dGDP + H2O + Oxidized thioredoxin  (cytosol)
   Genes: HMPREF1115_RS07295 and HMPREF1115_RS04340 and HMPREF1115_RS07290

50. Ribonucleoside-Diphosphate Reductase (UDP), EC 1.17.4.1
   Reduced thioredoxin + UDP => dUDP + H2O + Oxidized thioredoxin  (cytosol)
   Genes: HMPREF1115_RS07295 and HMPREF1115_RS04340 and HMPREF1115_RS07290

51. ribonucleoside-triphosphate reductase (ATP), EC 1.17.4.2
   ATP + Reduced thioredoxin => dATP + H2O + Oxidized thioredoxin  (cytosol)
   Genes: HMPREF1115_RS04155

52. ribonucleoside-triphosphate reductase (GTP), EC 1.17.4.2
   GTP + Reduced thioredoxin => dGTP + H2O + Oxidized thioredoxin  (cytosol)
   Genes: HMPREF1115_RS04155

53. Thymidine Kinase (ATP:Thymidine), EC 2.7.1.145, 2.7.1.21
   ATP + Thymidine => ADP + dTMP + H+  (cytosol)
   Genes: WP_000068116.1 or HMPREF1115_RS07180

54. UMP Kinase, EC 2.7.4.14, 2.7.4.22, 2.7.4.4
   ATP + UMP <=> ADP + UDP  (cytosol)
   Genes: (WP_001050433.1 or HMPREF1115_RS04015) or (HMPREF1115_RS10970 or WP_000775041.1)

55. Adenylosuccinate Synthase, EC 6.3.4.4
   L-aspartate + GTP + IMP => N6-(1,2-Dicarboxyethyl)-AMP + GDP + 2 H+ + phosphate  (cytosol)
   Genes: 1095741.3.838.peg

56. ITPcytidine 5-phosphotransferase, EC 2.7.4.14
   Cytidine + ITP(3-) => CMP + H+ + IDP(3-)  (cytosol)
   Genes: WP_000849410.1 or HMPREF1115_RS11600

57. Nucleoside-Diphosphate Kinase (ATP:IDP), EC 2.7.4.6
   ATP + IDP(3-) <=> ADP + ITP(3-)  (cytosol)
   Genes: HMPREF1115_RS03820 or WP_000438280.1

58. Guanylate Kinase (GMP:ATP), EC 2.7.4.8
   ATP + GMP <=> ADP + GDP  (cytosol)
   Genes: (WP_000775041.1 or HMPREF1115_RS10970) or (WP_000775041.1 or HMPREF1115_RS10970)

59. GMP Reductase, EC 1.7.1.7
   GMP + 2 H+ + NADPH => IMP + NADP+ + Ammonium  (cytosol)
   Genes: 1095741.3.612.peg

60. IMP Dehydrogenase, EC 1.1.1.205
   H2O + IMP + NAD+ => H+ + NADH + Xanthosine 5-phosphate  (cytosol)
   Genes: 1095741.3.1058_19.peg

61. GMP Synthase, EC 6.3.5.2
   ATP + L-glutamine + H2O + Xanthosine 5-phosphate => AMP + L-glutamate + GMP + 2 H+ + Diphosphate  (cytosol)
   Genes: 1095741.3.832_17.peg

62. 5-Nucleotidase (GMP), EC 3.1.3.5
   GMP + H2O => Guanosine + phosphate  (cytosol)
   Genes: HMPREF1115_RS04635

63. 5-Nucleotidase (XMP), EC 3.1.3.5
   H2O + Xanthosine 5-phosphate => phosphate + xanthosine  (cytosol)
   Genes: HMPREF1115_RS04635

Genes: 1095741.3.343_17.peg, WP_001050433.1, HMPREF1115_RS04015, HMPREF1115_RS05105, WP_000681311.1, WP_000516164.1, HMPREF1115_RS07780, WP_000393790.1, HMPREF1115_RS07420, 1095741.3.838.peg, HMPREF1115_RS02385, HMPREF1115_RS04480, WP_000031911.1, HMPREF1115_RS05455, WP_001181376.1, WP_000849410.1, HMPREF1115_RS11600, HMPREF1115_RS10970, WP_000775041.1, HMPREF1115_RS09785, WP_000033368.1, HMPREF1115_RS07180, WP_000068116.1, HMPREF1115_RS07820, HMPREF1115_RS07810, WP_001202931.1, HMPREF1115_RS05670, WP_000143363.1, WP_000022076.1, 1095741.3.612.peg, 1095741.3.832_17.peg, 1095741.3.1058_19.peg, WP_001114606.1, HMPREF1115_RS03820, WP_000438280.1, 1095741.3.303_16.peg, HMPREF1115_RS04635, HMPREF1115_RS07295, HMPREF1115_RS04340, HMPREF1115_RS07290, HMPREF1115_RS04155, 1095741.3.1759_20.peg